54005.7 (emmamglass/ProbioticsAndWomensHealth), a genome-scale metabolic model of Peptoniphilus harei: subsystems with one or two reactions
The model file names no subsystems; reactions are grouped by the subsystem or pathway that their identifiers have in BiGG, VMH, KEGG or MetaCyc, so a group may be only a fragment of its pathway.
The model names genes by KEGG entries, such as pam:PANA_1376. These are probably homologs, not this organism's own genes.

Sulfur metabolism
- Alkanesulfonate + O2 + FMNH2 <-> FMN + Sulfite + RCHO + H2O in the cytosol. alkanesulfonate, reduced-FMN:oxygen oxidoreductase (EC 1.14.14.5), encoded by pam:PANA_1376.
- H2O + 3-phosphoadenylylsulfate -> Phosphate + APS in the cytosol. 3'-Phospho-5'-Adenylyl Sulfate 3'-Phosphohydrolase (EC 3.1.3.7), encoded by apoc:APORC_0278 or phar:NCTC13077_00851.

superpathway of seleno-compound metabolism
- Selenide + O-Acetyl-L-serine <-> Selenocysteine + Acetate in the cytosol. O3-Acetyl-L-serine acetate-lyase (adding hydrogen sulfide) (EC 2.5.1.47), encoded by pfla:Pflav_073950 or phar:NCTC13077_01219.

Biosynthesis of unsaturated fatty acids
- 3-Oxostearoyl-CoA + NADPH + H+ <-> 3-Hydroxystearoyl-CoA + NADP in the cytosol. rxn07573 (EC 1.1.1.-), encoded by spoa:EQM13_17665 or phar:NCTC13077_01551 or dwd:DSCW_59070.

Ubiquinone and other terpenoid-quinone biosynthesis
- mql7 + NADH + H+ <-> Menaquinol + NAD in the cytosol. Nadh:Menaquinone Oxidoreductase (EC 1.6.5.2), encoded by mtp:Mthe_1261 or dat:HRM2_16600 or pact:CA264_10595.
- L-Tyrosine + 2-Oxoglutarate <-> p-hydroxyphenylpyruvate + L-Glutamate in the cytosol. Tyrosine Transaminase (EC 2.6.1.1, 2.6.1.5, 2.6.1.57), encoded by phar:NCTC13077_01602 or pfu:PF0522 or mdv:C5Q96_00430 or phar:NCTC13077_00461.

Aminoacyl-tRNA biosynthesis
- Glu-tRNA(Gln) + H2O + ATP + L-Glutamine <-> Gln-tRNA(Gln) + ADP + Phosphate + L-Glutamate + H+ in the cytosol. Glu-Trna(Gln):L-Glutamine Amido-Ligase(Adp-Forming) (EC 6.3.5.7), encoded by phar:NCTC13077_00893 or phar:NCTC13077_00892 or era:ERE_19120 or phar:NCTC13077_00891.
- Asn-tRNA(Asn) + ADP + Phosphate + L-Glutamate + 2 H+ <-> Asp-tRNA(Asn) + H2O + ATP + L-Glutamine in the cytosol. Asp-tRNA(Asn):L-glutamine amido-ligase (ADP-forming) (EC 6.3.5.6), encoded by phar:NCTC13077_00893 or phar:NCTC13077_00892 or era:ERE_19120 or phar:NCTC13077_00891.

Xylene degradation
- 2-Hydroxy-5-methyl-cis,cis-muconic semialdehyde + H2O -> 2-Hydroxy-cis-hex-2,4-dienoate + Formate + H+ in the cytosol. 2-Hydroxy-5-methyl-cis,cis-muconic-semialdehyde formylhydrolase (EC 3.7.1.9), encoded by fla:SY85_23985.

S-methyl-5'-thioadenosine degradation III
- 5-Methylthioadenosine + H2O + H+ <-> 5'-Deoxy-5'-methylthioinosine + NH3 in the cytosol. S-Methyl-5'-Thioadenosine Amidohydrolase (EC 3.5.4.31), encoded by phar:NCTC13077_01282.

glycerol degradation V
- Glycerone + Phosphoenolpyruvate -> Glycerone-phosphate + Pyruvate in the cytosol. Phosphoenolpyruvate:glycerone phosphotransferase (EC 2.7.1.121), encoded by plap:EAO79_14435.

lactose degradation II
- 3-Ketolactose + H2O <-> beta-D-Glucose + 3-Keto-beta-D-galactose in the cytosol. 3-Ketolactose Hydrolase (EC 3.2.1.23), encoded by strn:SNAG_0666.

Sphingolipid metabolism
- LacCer + H2O <-> alpha-D-Galactose + Glucocerebroside in the cytosol. R06099 (EC 3.2.1.23), encoded by strn:SNAG_0666.

citrate lyase activation
- ATP + Dephospho-CoA <-> 2'-(5''-triphosphoribosyl)-3'-dephospho-CoA + Adenine in the cytosol. Atp:3'-Dephospho-Coa 5-Triphosphoribosyltransferase (EC 2.4.2.52, 2.7.8.25), encoded by phar:NCTC13077_00132 or cso:CLS_26930 or auh:AWM75_07060.

Geraniol degradation
- (2E)-5-Methylhexa-2,4-dienoyl-CoA + H2O <-> 3-Hydroxy-5-methylhex-4-enoyl-CoA in the cytosol. 3-hydroxy-5-methylhex-4-enoyl-CoA hydro-lyase (EC 4.2.1.-, 4.2.1.17), encoded by pspg:AK823_06965.

unsaturated, even numbered fatty acid beta-oxidation
- 3-Hydroxybutanoyl-CoA <-> H2O + Crotonyl-CoA in the cytosol. Atech2 (EC 4.2.1.119, 4.2.1.17, 4.2.1.55), encoded by pspg:AK823_06965.

Polyketide sugar unit biosynthesis
- dTDP-3-amino-3,4,6-trideoxy-alpha-D-glucose + 2 S-Adenosyl-L-methionine -> dTDP-alpha-D-desosamine + 2 S-Adenosyl-homocysteine + 2 H+ in the cytosol. S-Adenosyl-L-Methionine:Dtdp-3-Amino-3,4,6-Trideoxy-Alpha-D-Glucopyranose 3-N,N-Dimethyltransferase (EC 2.1.1.234), encoded by aer:AERYTH_15940.

D-Alanine metabolism
- L-Alanine <-> D-Alanine in the cytosol. ALAR (EC 5.1.1.1), encoded by ckp:ckrop_1741 or phar:NCTC13077_00693.
- 2 D-Alanine + ATP -> Ala-Ala + ADP + Phosphate + H+ in the cytosol. ALAALAr (EC 6.3.2.4), encoded by phar:NCTC13077_01361.

Butirosin and neomycin biosynthesis
- NAD + FMNH2 <-> NADH + FMN + H+ in the cytosol. FMNH2:NAD+ oxidoreductase (EC 1.5.1.-, 1.5.1.29, 1.5.1.39), encoded by nir:NSED_03660 or smf:Smon_1230 or fpa:FPR_06350.
- NADPH + FMN + H+ <-> NADP + FMNH2 in the cytosol. FMN reductase (EC 1.5.1.-, 1.5.1.29, 1.5.1.38), encoded by nir:NSED_03660 or smf:Smon_1230 or fpa:FPR_06350.

molybdenum cofactor biosynthesis
- Molybdate + 5'-O-{[({[(5aR,8R,9aR)-2-amino-4-oxo-6-sulfanyl-7-sulfido-3,5,5a,8,9a,10-hexahydro-4H-pyrano[3,2-g]pteridin-8-yl]methoxy}phosphinato)oxy]phosphinato}adenosine + H+ <-> Mo-molybdopterin + H2O + AMP in the cytosol. Adenylyl-Molybdopterin:Molybdate Molybdate Transferase (Amp-Forming) (EC 2.10.1.1), encoded by aai:AARI_04680 or iva:Isova_2221.

enterobacterial common antigen biosynthesis
- UDP-N-acetylglucosamine + Undecaprenylphosphate <-> Undecaprenyl diphospho N-acetyl-glucosamine + UMP in the cytosol. Udp-N-Acetyl-D-Glucosamine:Undecaprenyl-Phosphate N-Acetyl-D-Glucosamine Phosphotransferase (EC 2.7.8.33), encoded by phar:NCTC13077_00443.

Ether lipid metabolism
- Plasmenylethanolamine + H2O <-> Aminoethanol + 2-Acyl-1-(1-alkenyl)-sn-glycero-3-phosphate + H+ in the cytosol. R07385 (EC 3.1.4.4), encoded by dti:Desti_2657.

Aminobenzoate degradation
- Benzamide + H2O -> NH3 + Benzoate in the cytosol. Acylamide aminohydrolase (EC 3.5.1.4), encoded by vei:Veis_0353 or lagg:B0E33_10030.
- o-Nitrobenzoate + 2 NADPH + 2 H+ <-> o-Hydroxylaminobenzoate + H2O + 2 NADP in the cytosol. rxn07541 (EC 1.7.1.-), encoded by ag:BAF56676.

Lysine degradation
- L-Lysine + H+ -> Cadaverine + CO2 in the cytosol. Lysine Decarboxylase (EC 4.1.1.18), encoded by phar:NCTC13077_00359.

Lipopolysaccharide biosynthesis
- UDP-2,3-bis(3-hydroxytetradecanoyl)glucosamine + Lipid X <-> Lipid A disaccharide + UDP in the cytosol. Udp-2,3-Bis(3-Hydroxytetradecanoyl)Glucosamine:2,3-Bis-(3-Hydroxytetradecanoyl)-Alpha-D-Glucosaminyl-1-Phosphate 2,3-Bis(3-Hydroxytetradecanoyl)-Glucosaminyltransferase (EC 2.4.1.182), encoded by bacc:BRDCF_p905.
- kdo2-lipid a + ACP <-> Lauroyl-KDO2-lipid IV(A) + Myristoyl-ACP in the cytosol. Endotoxin Synthesis (myristoyl transferase) (EC 2.3.1.-), encoded by btrh:F543_17070.

Carbon fixation in photosynthetic organisms
- D-fructose-6-phosphate + Glyceraldehyde3-phosphate <-> D-Xylulose5-phosphate + D-Erythrose4-phosphate in the cytosol. Transketolase, Putative (EC 2.2.1.1), encoded by phar:NCTC13077_00124.
- Glycerone-phosphate + D-Erythrose4-phosphate <-> Sedoheptulose 1,7-bisphosphate in the cytosol. Sedoheptulose 1,7-Bisphosphate D-Glyceraldehyde-3-Phosphate-Lyase (EC 4.1.2.-, 4.1.2.13), encoded by phar:NCTC13077_01373.

Cyanoamino acid metabolism
- L-3-Cyanoalanine + L-Glutamate <-> gamma-Glutamyl-beta-cyanoalanine + H2O in the cytosol. (5-Glutamyl)-peptide:amino-acid 5-glutamyltransferase (EC 2.3.2.2), encoded by phar:NCTC13077_00292.

Arachidonic acid metabolism
- 15(S)-HPETE + 2 GSH -> Oxidized glutathione + 15(S)-HETE + H2O in the cytosol. Glutathione: 15-HPETE oxidoreductase (EC 1.11.1.9), encoded by phar:NCTC13077_01054.
- 5(S)-HPETE + 2 GSH -> 5-HETE + H2O + Oxidized glutathione in the cytosol. Glutathione: 5-HPETE oxidoreductase (EC 1.11.1.9), encoded by phar:NCTC13077_01054.

Biosynthesis of ansamycins
- Aminofructose 6-phosphate + ribose-5-phosphate <-> Iminoerythrose 4-phosphate + Sedoheptulose7-phosphate in the cytosol. 1-deoxy-1-imino-D-erythrose 4-phosphate synthase (EC 2.2.1.1), encoded by phar:NCTC13077_00124.

Inositol phosphate metabolism
- Inositol 1-phosphate + H2O -> L-Inositol + Phosphate in the cytosol. 1D-myo-Inositol 1-phosphate phosphohydrolase (EC 3.1.3.25), encoded by phar:NCTC13077_00633.
- Inositol 4-phosphate + H2O -> Phosphate + L-Inositol in the cytosol. 1D-myo-Inositol 4-phosphate phosphohydrolase (EC 3.1.3.25), encoded by phar:NCTC13077_00633.

Streptomycin biosynthesis
- Inositol 3-phosphate + H2O -> Phosphate + L-Inositol in the cytosol. Myo-Inositol-1(Or 4)-Monophosphatase (EC 3.1.3.25), encoded by phar:NCTC13077_00633.

Ascorbate and aldarate metabolism
- Glucurone + 2 H2O + NAD <-> D-Glucarate + NADH + 3 H+ in the cytosol. D-Glucuronolactone:NAD+ oxidoreductase (EC 1.2.1.3), encoded by phar:NCTC13077_00186.

Phenylpropanoid biosynthesis
- 5-Hydroxyferuloyl-CoA + S-Adenosyl-L-methionine <-> Sinapoyl-CoA + S-Adenosyl-homocysteine + H+ in the cytosol. S-Adenosyl-L-Methionine:Caffeoyl-Coa 3-O-Methyltransferase (EC 2.1.1.104), encoded by bce:BC4378.

beta-alanine biosynthesis II
- ATP + CoA + Propionate -> PPi + AMP + H+ + Propionyl-CoA in the cytosol. Propionate--Coa Ligase (EC 6.2.1.1, 6.2.1.17), encoded by msv:Mesil_1587.

acetyl-CoA fermentation to butanoate II
- 3-Hydroxybutanoyl-CoA + NADP <-> Acetoacetyl-CoA + NADPH + H+ in the cytosol. (S)-3-Hydroxybutanoyl-CoA:NADP+ oxidoreductase (EC 1.1.1.157, 1.1.1.36), encoded by phar:NCTC13077_00447.

Starch and sucrose metabolism
- beta-D-Glucose 1-phosphate <-> beta-D-Glucose 6-phosphate in the cytosol. beta-D-Glucose 1-phosphate 1,6-phosphomutase (EC 5.4.2.6), encoded by aarg:Aargi30884_05980.

glycolate degradation II
- H+ + 6 Glycolate -> 4 H2O + 2 CO2 + Acetate + 2 Succinate in the cytosol. RXN-1744, no gene assigned.

orthanilate degradation
- (2Z,4E)-2-hydroxyhexa-2,4-dienedioate <-> (3E)-2-oxohex-3-enedioate in the cytosol. RXN-13120, no gene assigned.

Monoterpenoid biosynthesis
- H2O + Geranyldiphosphate <-> Fenchyl alcohol + PPi + H+ in the cytosol. Geranyl-Diphosphate Diphosphate-Lyase [Cyclizing, (-)-Endo-Fenchol-Forming] (EC 4.2.3.10), no gene assigned.

Bisphenol degradation
- 4-Hydroxyphenylacetate + H2O <-> Quinol + Acetate in the cytosol. aryl-ester hydrolase (EC 3.1.1.-, 3.1.1.2), no gene assigned.

oxalate degradation I
- Oxalate + 2 Oxidized-ferredoxins <-> 2 Reduced-ferredoxins + 2 CO2 in the cytosol. rxn45616_c (EC 1.2.7.10), no gene assigned.

nitrogen fixation II (flavodoxin)
- 6 Reduced-flavodoxins + H2O + ATP + 7 H+ + N2 <-> 6 Oxidized-flavodoxins + ADP + Phosphate + 2 NH3 in the cytosol. Reduced Flavodoxin:Dinitrogen Oxidoreductase (Atp-Hydrolysing) (EC 1.19.6.1), no gene assigned.

rubber biosynthesis
- Isopentenyldiphosphate + Farnesyldiphosphate -> trans,trans,cis-Geranylgeranyl diphosphate + PPi + H+ in the cytosol. Farnesyl Diphosphate:Isopentenyl Diphosphate Farnesyl Cistransferase (EC 2.5.1.-), no gene assigned.

nitrate reduction V (assimilatory)
- Nitrite + 3 NADH-P-OR-NOP + 4 H+ <-> 3 NAD(P)+ + 2 H2O + NH3 in the cytosol. Nitrite reductase (NAD(P)H) (EC 1.7.1.4), no gene assigned.

pyoverdine I biosynthesis
- L-2,4-Diaminobutyrate + 2 N5-formyl-N5-hydroxy-L-ornithine + 11 ATP + L-Glutamate + L-Lysine + L-Arginine + 2 L-Serine + L-Tyrosine + 2 L-Threonine <-> ferribactin + H2O + 11 PPi + 11 AMP + 22 H+ in the cytosol. rxn42091_c, no gene assigned.
- 2 N5-formyl-N5-hydroxy-L-ornithine + L-Glutamate + L-Lysine + L-Arginine + 2 L-Serine + L-Tyrosine + 2 L-Threonine + L-2,4-Diaminobutyrate <-> ferribactin + 12 H2O in the cytosol. RXN-11126, no gene assigned.

iron reduction and absorption
- 2 Fe2+ [extracellular] <-> 2 Fe2+ [cytosol]. RXN-9458.ce, no gene assigned.

4-aminophenol degradation
- p-Aminophenol + H2O + H+ <-> NH3 + Quinol in the cytosol. benzene-1,4-diol synthase (EC 3.5.4.-), no gene assigned.

nitrate reduction I (denitrification)
- Nitrate [extracellular] + Nitrite [extracellular] <-> Nitrate [cytosol] + Nitrite [cytosol]. nitrate transport in via nitrite antiport, no gene assigned.

nitrate reduction II (assimilatory)
- 2 H2O + NH3 + 6 Oxidized-ferredoxins <-> 7 H+ + Nitrite + 6 Reduced-ferredoxins in the cytosol. Ferredoxin-Nitrite Reductase (EC 1.7.7.1), no gene assigned.

L-lysine degradation IX
- Pyruvate + L-Lysine <-> Allysine + L-Alanine in the cytosol. L-Lysine:Pyruvate Aminotransferase, no gene assigned.

L-leucine degradation I
- NAD + CoA + 4MOP <-> Isovaleryl-CoA + NADH + CO2 in the cytosol. 4-Methyl-2-Oxopentanoate:Nad+ Oxidoreductase (Coa-Mehtylpropanoylating) (EC 1.2.1.25), no gene assigned.

suberin monomers biosynthesis
- L-Phenylalanine -> NH3 + (E)-Cinnamate in the cytosol. Phenylalanine Ammonia-Lyase (EC 4.3.1.24, 4.3.1.25, 4.3.1.5), no gene assigned.

fatty acid biosynthesis (plant mitochondria)
- 2 Malonyl-acyl-carrierprotein- <-> 2 CO2 + Acetoacetyl-ACP + ACP in the cytosol. RXN-12361 (EC 2.3.1.-), no gene assigned.

toluene degradation IV (aerobic) (via catechol)
- H2O + NAD + 2-Hydroxymuconic semialdehyde <-> NADH + 2 H+ + (2Z,4E)-2-hydroxyhexa-2,4-dienedioate in the cytosol. rxn40789_c (EC 1.2.1.85), no gene assigned.

L-isoleucine biosynthesis V
- CoA + 3MOP + 2 Oxidized-ferredoxins <-> CO2 + H+ + 2-Methylbutyryl-CoA + 2 Reduced-ferredoxins in the cytosol. rxn41988_c, no gene assigned.

L-methionine biosynthesis IV (archaea)
- 3 H+ + H2S + L-Aspartate4-semialdehyde + 2 Reduced-ferredoxins <-> H2O + Homocysteine + 2 Oxidized-ferredoxins in the cytosol. rxn41427_c (EC 2.8.1.m), no gene assigned.

superpathway of fatty acid biosynthesis initiation (E. coli)
- Malonyl-acyl-carrierprotein- <-> CO2 + Acetyl-ACP in the cytosol. Malonyl-[Acyl-Carrier-Protein] Carboxy-Lyase (EC 2.3.1.-, 2.3.1.41, 4.1.1.-), no gene assigned.

nitrite-dependent anaerobic methane oxidation
- 2 NO <-> O2 + N2 in the cytosol. R09996, no gene assigned.

oleoresin monoterpene volatiles biosynthesis
- Geranyldiphosphate -> (-)-beta-Phellandrene + PPi + H+ in the cytosol. (-)-Beta-Phellandrene Synthase (EC 4.2.3.52), no gene assigned.

2-amino-3-carboxymuconate semialdehyde degradation to glutaryl-CoA
- NAD + 2-Oxoadipate <-> NADH + H+ + (3E)-2-oxohex-3-enedioate in the cytosol. rxn44063_c, no gene assigned.

Tyrosine metabolism
- 2 p-hydroxyphenylpyruvate + O2 -> 2 4-Hydroxyphenylacetate + 2 CO2 in the cytosol. 4-Hydroxyphenylpyruvate:oxygen oxidoreductase (decarboxylating) (EC 1.2.3.13), no gene assigned.

L-lysine biosynthesis I
- Pyruvate + L-Aspartate4-semialdehyde -> Dihydrodipicolinate + 2 H2O + H+ in the cytosol. L-Aspartate-4-Semialdehyde Hydro-Lyase (Adding Pyruvate And Cyclizing) (EC 4.2.1.52), no gene assigned.

L-lysine degradation XI (mammalian)
- H2O + Allysine + NAD(P)+ <-> 2 H+ + L-2-Aminoadipate + NADH-P-OR-NOP in the cytosol. L-Alpha-Aminoadipate Delta-Semialdehyde:Nad+ Oxidoreductase (EC 1.2.1.31), no gene assigned.

poly(ribitol phosphate) wall teichoic acid biosynthesis I (B. subtilis)
- Undecaprenyl diphospho N-acetyl-glucosamine + UDP-N-acetyl-D-mannosamine <-> N-Acetyl-beta-D-mannosaminyl-1,4-N-acetyl-D- glucosaminyldiphosphoundecaprenol + UDP in the cytosol. Udp-N-Acetyl-D-Mannosamine:N-Acetyl-Beta-D-Glucosaminyldiphosphoundecaprenol Beta-1,4-N-Acetylmannosaminyltransferase (EC 2.4.1.187), no gene assigned.

Carbon fixation pathways in prokaryotes
- CoA + CO + 5-Methyltetrahydrofolate -> Acetyl-CoA + H+ + Tetrahydrofolate in the cytosol. rxn40099_c, no gene assigned.